blankName (saracardoso/Metabolic_Models): Exchange/demand reactions
Organism: Homo sapiens
1497 reactions.

reaction | equation | compartment | EC | gene rule | PMID
MAR10389: Transport of Myo-Inositol 1-Phosphate, Proton Symport | H+ [extracellular] + inositol-1-phosphate [extracellular] => H+ [cytosol] + inositol-1-phosphate [cytosol] | several | - | - | 8145081 Closed in the default model.
Boundary reactions, extracellular, both ways: benzo[a]pyrene; naphthalene; aflatoxin B1; trichloroethene; bromobenzene; 7,12-dimethylbenz[a]anthracene; 4-(n-nitrosomethylamino)-1-(3-pyridyl)-1-butanone; 1-nitronaphthalene; 1,1-dichloroethylene; 1,2-dibromoethane; TAG-extraction; propanoate; butyrate; valeric acid; hexanoic acid; octanoic acid; nonanoic acid; decanoic acid; glucose; linoleate; linolenate; phytanic acid; histidine; isoleucine; leucine; lysine; methionine; phenylalanine; threonine; tryptophan; valine; H2O; O2; chylomicron remnant; VLDL remnant; LDL remnant; CO2; alanine; asparagine; glutamine; tyrosine; cysteine; arginine; glycine; proline; serine; aspartate; glutamate; Pi; NH3; sulfate; urate; Fe2+; HCO3-; H+; choline; ethanolamine; glycerol; acetate; ornithine; sulfite; methylimidazoleacetic acid; 4-aminobutyrate; dopamine; noradrenaline; 5-hydroxy-L-tryptophan; adrenaline; Fe3+; D-aspartate; D-alanine; ethanol; 5-formyl-THF; lactose; H2S; 1-methylnicotinamide; heme; biotin; biocytin; keratan sulfate I; keratan sulfate I, degradation product 1; keratan sulfate II (core 2-linked); keratan sulfate II (core 4-linked); chondroitin sulfate A (GalNAc4S-GlcA) proteoglycan; chondroitin sulfate B - dermatan sulfate (IdoA2S-GalNAc4S) proteoglycan; chondroitin sulfate C (GalNAc6S-GlcA) proteoglycan; chondroitin sulfate D (GlcNAc6S-GlcA2S) proteoglycan; chondroitin sulfate E (GalNAc4,6diS-GlcA) proteoglycan; hyaluronate; de-Fuc form of PA6; PA6; sialyl-Tn antigen; disialyl-T antigen; estradiol-17beta 3-glucuronide; sarcosine; acetoacetate; pyruvate; (R)-3-hydroxybutanoate; L-lactate; D-lactate; mannose; xylitol; fructose; galactose; ADP-ribose; nicotinate; riboflavin; pyridoxine; pantothenate; folate; retinol; nitrite; chloride; alpha-tocopherol; alpha-tocotrienol; gamma-tocopherol; ITP; dITP; ascorbate; thiamin; hydrogen-cyanide; homoserine; leukotriene F4; oxalate; lipoic acid; glucosamine; selenate; 2-acetyl-1-alkyl-sn-glycero-3-phosphocholine; citrulline; D-xylose; glycophosphatidylinositol-(GPI)-anchored-protein-precursor; 13-cis-retinoyl-glucuronide; 24R,25-dihyoxyvitamin D2; 25-hydroxyvitamin D2; calcidiol; 2-hydroxybutyrate; 2-methylcitrate; 3,4-dihydroxyphenylethyleneglycol; L-dopa; cGMP; L-3-amino-isobutanoate; D-3-amino-isobutanoate; 4-hydroxy-debrisoquine; 4-hydroxyphenylacetate; isocaproic-aldehyde; 4-pyridoxate; 5-alpha-dihydrotestosterone; 5alpha-dihydrotestosterone-glucuronide; pentaglutamyl-folate(DHF); 5-hydroxy-omeprazole; 5-methyl-THF.
Boundary reactions, extracellular, both ways: hexaglutamyl-folate(DHF); heptaglutamyl-folate(DHF); L-arabitol; acetaldehyde; acetone; 3,8-LD1; disialylgalactosylgloboside; adenine; adenosine; ADP; ADP-ribose-2-phosphate; etiocholan-3alpha-ol-17-one 3-glucuronide; 1-alkyl-2-lysoglycerol-3-phosphocholine; AKG; beta-alanine; aldosterone; AMP; androsterone; androsterone-glucuronide; antipyrine; 20alpha-hydroxy-4-pregnen-3-one; aquacob(III)alamin; L-arabinose; bilirubin-bisglucuronoside; bilirubin; cAMP; beta-carotene; (-)-trans-carveol; cys-gly; cholate; glycocholate; taurocholate; glycochenodeoxycholate; taurochenodeoxycholate; cholesterol; citrate; CO; creatine; cytosine; L-carnitine; cortisol; corticosterone; cytidine; deoxycytidine; debrisoquin; deoxyguanosine; dehydroascorbic acid; dehydroepiandrosterone sulfate; dihydrofolate; deoxyinosine; edaravone; dopamine-3-O-sulfate; deoxyuridine; aflatoxin B1-exo-8,9-epoxide; estradiol-17beta; 16-glucuronide-estriol; estrone 3-sulfate; formate; III3Fuc-nLc6Cer; glycolipid; fucacgalfucgalacglcgalgluside heparan sulfate; IV3NeuAc,III3Fuc-nLc4Cer; IV3Neu5Ac,III4Fuc-Lc4Cer; fucfucfucgalacglc13galacglcgal14acglcgalgluside heparan sulfate; fucgalfucgalacglcgalgluside heparan sulfate; 6-deoxy-L-galactose; globoside; GD1c; GDP; betaine; glycerate; GMP; GP1calpha; GQ1b; GQ1balpha; guanosine; GSSG; GSH; GTP; H2O2; 4-hydroxy-17beta-estradiol; hypoxanthine; IMP; inositol; inosine; cystine; leukotriene B4; leukotriene C4; LTD4; leukotriene E4; limonene; methanol; L-metanephrine; 3-mercaptolactate-cysteine-disulfide; methylglyoxal; NAD+; NADP+; nicotinamide; NO; norepinephrine sulfate; O2-; 9-O-acetylated-GD3; omeprazole; (1R,2S)-naphthalene 1,2-oxide; phenylacetylglutamine; progesterone; prostaglandin D2; prostaglandin E1; prostaglandin E2; prostaglandin F2alpha; pyridoxamine; pyridoxal; ribitol; retinoate; retinoyl-glucuronide; ribose; (S)-3-sulfolactate; sphingosylphosphorylcholine; sphinganine-1-phosphate; sphingosine-1-phosphate; serotonin; succinate; sucrose; D-tagatose; taurine; thiocyanate; THF; thymidine; thyroxine; triiodothyronine; testosterone; testosterone glucuronide; testosterone sulfate; thiosulfate; thromboxane A2; UDP; UMP; uracil; urea; uridine; UTP; vitamin D2; vitamin D3; 19-hydroxytestosterone; galactosylglycerol; maltodecaose; XTP; estriol; etiocholanolone; D-ornithine.
Boundary reactions, extracellular, both ways: D-arginine; ADP-glucose; ADP-mannose; D-ribulose; creatinine; glucose-1,6-bisphosphate; L-iduronic acid; D-glucitol; G00022; G00032; G00086; N-acetyl-D-mannosamine; orotate; pyridoxal-phosphate; xanthurenate; homovanillate; G00040; G00079; G00082; V3(NeuAc)2-Gb5Cer; n5m2masn; coproporphyrin I; coproporphyrin III; gpi_sig; dgpi_prot heparan sulfate; dem2emgacpail_prot heparan sulfate; 3-deoxy-D-glycero-D-galacto-2-nonulosonic acid; mem2emgacpail_prot heparan sulfate; m3gacpail_prot heparan sulfate; spermine; dolichol; glycogen; adrenic acid; eicosanoate; arachidonate; ATP; DPA; DHA; 1,2-diacylglycerol-LD-TAG pool; dihomo-gamma-linolenate; omega-3-arachidonic acid; elaidate; Leb Glycolipid; (S)-Glycerate; glycogenin G4G7; Glycogen, Structure 4 (Glycogenin-1,6-{2[1,4-Glc], [1,4-Glc]}); palmitate; palmitolate; cerotic acid; histamine; margaric acid; lignocerate; gamma-linolenate; 1-acylglycerol-3P pool; nervonic acid; stearate; oleate; PC-LD pool; PG-CL pool; Phytanate; PS-LD pool; pentadecylic acid; retinyl-ester; stearidonic acid; TAG-VLDL pool; (6Z,9Z,12Z,15Z,18Z,21Z)-THA; (9Z,12Z,15Z,18Z,21Z)-TPA; (6Z,9Z,12Z,15Z,18Z)-TPA; (9Z,12Z,15Z,18Z)-TTA; EPA; myristic acid; cis-vaccenic acid; cholesterol-ester pool; cholest-5-ene-3beta,7alpha,24(S)-triol; cholest-5-ene-3beta,7alpha,25-triol; cholest-5-ene-3beta,7alpha,27-triol; dGMP; dGTP; glycerone; DHAP; FAD; formaldehyde; glucose-1-phosphate; 3-ketolactose; uroporphyrinogen I; coproporphyrinogen I; GM2; GM1; PRPP; UDP-glucose; CDP; antitrypsin; apoA1; MAM00186s; chitobiose; Chenodeoxycholate; taurolithocholate; glycolithocholate; tauroursodeoxycholate; glycoursodeoxycholate; sulfochenodeoxycholate; lithocholate; ursodeoxycholate; sulfoglycolithocholate; sulfotaurolithocholate; prostaglandin A1; prostaglandin A2; prostaglandin B2; prostaglandin E3; prostaglandin F1alpha; hypothiocyanite; Cyanosulfurous Acid Anion; Cyanate; 2,3-cyclic-UMP; 3-UMP; nitryl-chloride; gamma-CEHC-glucuronide; gamma-carboxyethyl-hydroxychroman; ceramide pool; hepoxilin A3; 3-Hydroxy Butyryl Carnitine; 3-Hydroxydodecanoylcarnitine; 3-Hydroxydecanoylcarnitine; 3-Hydroxyhexadecenoylcarnitine; 3-Hydroxyhexadecanoylcarnitine; 3-Hydroxy-Isovaleryl Carnitine; 3-Hydroxyoctadecadienoylcarnitine; 3-Hydroxyoctadecanoyl Carnitine; 3-Hydroxy-Tetradecanoyl Carnitine; 3-Hydroxy Tetradecenoyl-7-Carnitine; 3-Hydroxy Trans7,10-Hexadecadienoyl Carnitine; 3-Hydroxy Trans5,8Tetradecadienoyl Carnitine; Decanoyl Carnitine; Sebacoyl Carnitine; Dodecanedioyl Carnitine; Hexadecanedioic Acid Mono-L-Carnitine Ester; O-butanoylcarnitine; Tiglyl Carnitine; Glutaryl Carnitine; Hexanoyl Carnitine; Adipoyl Carnitine; L-octanoylcarnitine; Suberyl Carnitine; cis-erucic acid; behenic acid; Docosanedioicacid; Isovaleryl Carnitine; trans-4-hydroxy-L-proline; carnosine; 3alpha,12alpha-dihydroxy-5beta-cholanate.
Boundary reactions, extracellular, both ways: Glycylsarcosine; Leucylleucine; taurodeoxycholate; FMN; ubiquinone; ubiquinol; 4-hydroxyphenylpyruvate; 3-methyl-2-oxobutyrate; 2-oxo-3-methylvalerate; 4-methyl-2-oxopentanoate; 5-methylthioadenosine; 5-oxoproline; SAH; anthranilate; 2-phospho-D-glycerate; 5-hydroxyindoleacetate; phosphocholine; L-cystathionine; dimethylglycine; ethanolamine-phosphate; sn-glycerol-3-PC; glyceraldehyde; guanidinoacetate; homocysteine; isocitrate; 4-hydroxy-2-quinolinecarboxylic acid; L-2-aminoadipate; kynurenine; PEP; quinolinate; xanthosine; 3-phospho-D-glycerate; 3-hydroxyanthranilate; UDP-glucuronate; 3-hydroxy-L-kynurenine; sn-glycerol-3-phosphate; argininosuccinate; O-acetylcarnitine; O-propanoylcarnitine; (6Z,9Z)-octadecadienoylcarnitine; octadecenoylcarnitine(5); stearoylcarnitine; L-palmitoylcarnitine; 8,9-EET; 12(S)-HPETE; 15(S)-HPETE; 15-Keto-Prostaglandin F2A; 21-hydroxypregnenolone; 4-hydroxyphenyllactate; 3-hydroxyisobutyrate; hydracrylate; 3-(3-Hydroxy-Phenyl)Propionate Hydroxy Derivative Glucuronide; 3-Methylhistidine; 4-acetamidobutanoate; gamma-butyrobetaine; dihydrothymine; 5,6-Dihydrouracil; provitamin D3; Acetyl-Glycine; N-acetylornithine; Adipic Acid; SAM; biliverdin; (S)-2-aminobutanoate; N-acetylmethionine; 13(S)-HPODE; 5(S)-HETE; prostaglandin J2; lipoxin A4; anandamide; 5,6-EET; 11,12-EET; 14,15-EET; 9(10)-EpOME; 12(13)-EpOME; 6-oxo-prostaglandin F1alpha; N-acetyl-L-alanine; beta-hydroxy-beta-methylbutyrate; 3-O-methyldopa; 6-trans-LTB4; 15(S)-HETrE; 15-deoxy-PGD2; androsterone sulfate; 15(S)-HEPE; leukotriene B5; 14,15-DiHETE; cortisone; Dodecanedioic Acid; (9E)-octadecenoylcarnitine; N-formimino-L-glutamate; methylmalonate; Hexadecanediocacid; homogentisate; Homocitrulline; hexanoyl-CoA; linoleic-carnitine; L-pipecolate; (R)-mevalonate; L-hydroxylysine; Sebacicacid; Suberic Acid; N6,N6,N6-trimethyl-L-lysine; tetradecenoylcarnitine(5); thromboxane B2; urocanate; 10-HETE; 3-(3-Hydroxy-Phenyl)Propionate; 3-methoxytyramine; 5-aminolevulinate; D-Arabitol; N-acetyl-L-glutamate; allantoin; cis-gondoic acid; lauric acid; glycolate; L-cysteate; phenylacetate; 3-phosphoserine; (9E)-tetradecenoic acid; hippurate; benzoate; P-Cresol; P-Cresol Sulfate; normetanephrine; 16alpha-hydroxyestrone; retinal; maltotetraose; L-Prolinylglycine; dihydrobiopterin; tetrahydrobiopterin; SM pool; L-Homocystine; F1alpha; N-acetylgalactosamine; N-acetylneuraminate; azelaic acid; O-methylhippurate; glycogenin G4G4; 3alpha,7alpha-dihydroxy-5beta-cholestanate; 3alpha,7alpha,12alpha-trihydroxy-5beta-cholestanate; 5beta-cholestane-3alpha,7alpha,26-triol; 7alpha-hydroxycholest-4-en-3-one; 7-Ketolithocholate; 2-oxobutyrate; D-gluconic acid; fumarate; Glycylleucine; Glycylproline; malate; PPi.
Boundary reactions, extracellular, both ways: indoleacetate; NH4+; galactitol; D-glucarate; glucuronate; putrescine; spermidine; xanthine; 4-hydroxybenzoate; 3,4-dihydroxyphenylacetate; phenylpyruvate; tyramine; 2-hydroxyphenylacetate; lanosterol; vanillylmandelate; glyoxalate; isovalerylglycine; Succinylacetone; 2-Hydroxy-3-Methyl-Valerate; 2-Hydroxy-Isovalerate; 2-Methyl-3-Hydroxy-Valerate; 3-Hydroxy-3-Methyl-Glutarate; 3-Hydroxy-Glutarate; 3-Hydroxy-Adipate; 3-Hydroxy-Sebacic Acid; 3-Hydoxy-Suberic Acid; 4-Hydroxy-Butyrate; 7Z,10Z-Hexadecadienoic Acid; (Z,Z,Z)-7,10,13-Hexadecatrienoic Acid; Trans-Delta-2-Heptadecanoic Acid; 5,8,11,14,17-Eicosapentenoic Acid; N-acetyl-L-cysteine; 4-coumarate; 15(R)-HEPE; ecgonine-methyl ester; 12-hydroxy-arachidonate; 18-hydroxy-arachidonate; squalene; 5-guanidino-2-oxopentanoate; 4-androstene-3,17-dione; dehydroepiandrosterone; 16alpha-hydroxydehydroepiandrosterone; 5alpha-androstane-3,17-dione; 5alpha-androstane-3alpha,17beta-diol; estrone; 2-hydroxyestrone; 2-hydroxyestradiol-17beta; 2-methoxyestrone; 2-methoxyestradiol-17beta; 21-hydroxyallopregnanolone; 11-deoxycortisol; 11-deoxycorticosterone; pregnenolone; allopregnanolone; 17alpha-hydroxyprogesterone; 17alpha-hydroxypregnenolone; 5alpha-pregnane-3,20-dione; pregnenolone sulfate; 17alpha-hydroxypregnenolone sulfate; 24-hydroxycholesterol; 26-hydroxycholesterol; 25-hydroxycholesterol; desmosterol; cholesterol-sulfate; 3-iodo-L-tyrosine; 3,5-diiodo-L-tyrosine; 13-cis-retinoate; 9-cis-retinoate; 2,5-dihydroxybenzoate; 3,4-dihydroxymandelate; formyl-N-acetyl-5-methoxykynurenamine; peroxynitrite; (18R)-HEPE; 5(S)-HEPE; 5,15-DiHETE; 15-deoxy-prostaglandin J2; 11-dehydro-thromboxane B2; 4-hydroxy-2-nonenal; homocysteine-thiolactone; gamma-glutamyl-cysteine; N8-acetylspermidine; 5-methoxytryptophol; melatonin; 6-hydroxymelatonin; tryptamine; picolinic acid; N-methylsalsolinol; salsolinol; uroporphyrin I; N-methylhistamine; porphobilinogen; 1,3-diaminopropane; methylamine; propane-1,2-diol; S-adenosylmethioninamine; L-xylulose; D-xylulose; malonic-dialdehyde; sphingosine; hexadecenoylcarnitine(9); imidazole-4-acetate; 5-hydroxytryptophol; 5,10-methylene-THF; protoporphyrin; aminoacetone; quinonoid dihydrobiopterin; sphinganine; selenomethionine; N1-acetylspermidine; calcitriol; pristanic acid; 12,13-hydroxyoctadec-9(z)-enoate; 9,10-hydroxyoctadec-12(Z)-enoate; fructose-1,6-bisphosphate; cocaine; 5-amino-2-oxopentanoic acid; apoC1; apoE; Dopamine 4-O-Sulphate; Dopamine-4-O-Glucuronide; Dopamine-3-O-Glucuronide; 5-S-glutathionyl-dopamine; 1,2-dehydrosalsolinol; GD3; glucosylceramide pool; GM3; 3,4-Dihydroxyphenylethanol; PI pool; 12(S)-HHT; 5-S-glutathionyl-L-dopa; 5-S-Cysteinylglycine Dopa; Galactosyl Glucosyl Ceramide; GA1; Ganglioside Gm1; NADH; Cholic acid 3-sulfate; Deoxycholic acid 3-sulfate; Glycocholic acid 3-sulfate; Glycochenodeoxycholic acid 3-sulfate; Glycodeoxycholic acid 3-sulfate; Glycoursodeoxycholic acid 3-sulfate; Lithocholic acid 3-sulfate; Taurocholic acid 3-sulfate; Taurochenodeoxycholic acid 3-sulfate; Taurodeoxycholic acid 3-sulfate; Tauroursodeoxycholic acid 3-sulfate; Ursodeoxycholic acid 3-sulfate; 3'-S-hydroxy-pravastatin; 3'-S-hydroxy-pravastatin-tetranor; 6'-beta-hydroxy-lovastatin lactone form.
Boundary reactions, extracellular, both ways: 6'-exomethylene-lovastatin-acid form; 6'-exomethylene-lovastatin lactone form; acetaminophen/paracetamol; allopurinol; desacyl dehydro-pravastatin; ibuprofen-R; 3'-hydroxy-iso-delta-4',5'-hydroxy acid form of lovastatin; lovastatin lactone form; N-desmethyl-rosuvastatin; oxypurinol; pitavastatin; pitavastatin-M3; pravastatin; rosuvastatin; rosuvastatin-5S-lactone; sulphate-conjugate-acetaminophen; taurine conjugate of S-ibuprofen; 2-arachidonoylglycerol; TAG-chylomicron pool; (10Z)-heptadecenoic acid; (11Z,14Z)-eicosadienoic acid; (11Z,14Z,17Z)-eicosatrienoic acid; (13Z)-eicosenoic acid; (13Z,16Z)-docosadienoic acid; 10,13,16,19-docosatetraenoic acid; 10,13,16-docosatriynoic acid; 12,15,18,21-tetracosatetraenoic acid; 13,16,19-docosatrienoic acid; 8,11-eicosadienoic acid; 9-eicosenoic acid; cis-cetoleic acid; henicosanoic acid; mead acid; nonadecylic acid; physeteric acid; tricosanoic acid; tridecylic acid; ximenic acid; bile-PC pool; retinyl palmitate; biomass; chenodiol; LacCer pool; steroids; xenobiotics; arachidonate derivatives.
Boundary reactions, extracellular, closed by default: chylomicron; SMCFA-blood-pool; heptylic acid; undecylic acid; NEFA blood pool in; VLDL; HDL; LDL; HDL remnant; NEFA blood pool out; phospholipids extracellular pool; PNP; thiamin-P; thiamin-PPP; dihydroneopterin; heparan sulfate proteoglycan; hyaluronan biosynthesis, precursor 1; n2m2nmasn; LPL; iodide; gamma-tocotrienol; chitin-component; 1-organyl-2-lyso-sn-glycero-3-phosphocholine; 10-formyl-THF; 10-formyl-THF-glu(5); 10-formyl-THF-glu(6); 10-formyl-THF-glu(7); fatty acid pool; (24R)-24,25-dihydroxycalciol; 4-nitrocatechol; 4-hydroxy-tolbutamide; 4-nitrophenyl-sulfate; 5alpha-dihydrotestosterone-sulfate; pentaglutamyl-folate(THF); 6beta-hydroxytestosterone; hexaglutamyl-folate(THF); heptaglutamyl-folate(THF); type III A glycolipid; type IIIAb; N-acetylglucosamine; acetylcholine; sialyl(1,3)-sialyl(2,6)-galactosylgloboside; sialyl(2,3)-sialyl(2,6)-galactosylgloboside; VI3NeuAc-nLc6Cer; alpha-pinene-oxide; (+)-alpha-pinene; bilirubin-monoglucuronoside; CMP; coumarin; deoxyadenosine; digalactosylceramidesulfate; 2,6-dimethylheptanoyl-carnitine; deoxyribose; ebastine; hydroxylated-ebastine; estrone-glucuronide; fucfuc132galacglcgal14acglcgalgluside heparan sulfate; fucfucfucgalacglcgal14acglcgalgluside heparan sulfate; lacto-N-fucopentaosyl-III-ceramide; fucosyl-galactosylgloboside; gal-glcnac-gal-globoside; galfuc12gal14acglcgalgluside heparan sulfate; galfucgalacglcgal14acglcgalgluside heparan sulfate; galgalfucfucgalacglcgalacglcgal14acglcgalgluside heparan sulfate; galgalgalthcrm heparan sulfate; GD1beta; (5-L-glutamyl)-L-amino acid; GP1c; GT1a; guanine; umbelliferone; 6-hydroxypaclitaxel; IDP; leukotriene A4; maltose; maltotriose; nifedipine; hydroxy-nifedipine; 9-O-acetylated-GT3; hydroxide; [protein]-L-lysine; perillyl alcohol; starch structure 1; starch structure 2; paclitaxel; thymine; tolbutamide; trehalose; 3,5,3-triiodothyronine-4-sulfate; tyramine-O-sulfate; 12-hydroxydodecanoic acid; 14-hydroxytetradecanoic acid; 16-hydroxyhexadecanoic acid; phenylacetylglycine; itaconate; hyodeoxycholate; glycodeoxycholate; 4-nitrophenyl-phosphate; 5-L-gamma-glutamyl; agmatine; spermine dialdehyde; G00083; glcnac-alpha-1,4-core 2; eumelanin; core 5; core 7; core 8; 4-hydroxyretinoic acid; albumin; Fatty Acid 9-Cis-Retinol; ceramide-1P pool; (4Z,7Z,10Z,13Z,16Z)-DPA; Ley Glycolipid; Glycogen, Structure 5 (Glycogenin-2[1,4-Glc]); (6Z,9Z)-octadecadienoic acid; 2-lysolecithin pool; PE-LD pool; 4-aminobutanal; 6-[(1S,2R)-1,2-dihydroxy-3-triphosphooxypropyl]-7,8-dihydropterin; CTP; dTMP; dTTP; isomaltose; 3-keto-beta-D-galactose; lactose-6-phosphate; gamma-glutamyl-beta-cyanoalanine; gamma-glutamyl-3-aminopropiononitrile; prostaglandin H2; prostaglandin I2; dTDP; L-3-cyanoalanine; antichymotrypsin; fibrinogen; haptoglobin; plasminogen; prothrombin; reverse triiodthyronine; prostaglandin B1; prostaglandin C1; prostaglandin C2; prostaglandin G2; malonyl-CoA; eicosanoyl-CoA; CoA; 3-oxodocosanoyl-CoA; spermine monoaldehyde; spermidine monoaldehyde 2; spermidine dialdehyde; spermidine monoaldehyde 1; maltopentaose.
Boundary reactions, extracellular, closed by default: beta-casomorphin; beta-casomorphin (1-6); neocasomorphin; neocasomorphin (1-5); apelin-13; apelin-(1-12); maltoheptaose; maltononaose; kinetensin; kinetensin 1-7; kinetensin 1-8; neuromedin N; neuromedin N(1-4); kinetensin 1-3; kinetensin 4-8; N-acetyl-seryl-aspartyl-lysyl-proline; N-acetyl-seryl-aspartate; lysyl-proline; hypochlorite; UDP-galactose; D-galactosyl-N-acylsphingosine; alloxan; alpha-CEHC-glucuronide; 3-carboxy-alpha-chromanol; Malonyl Carnitine; Succinyl Carnitine; Lauroyl Carnitine; Tetradecadienoyl Carnitine; D-alanyl-D-alanine; Beta-Glucans; Beta Glucan-Glycocholate Complex; Beta Glucan-Taurocholic Acid Complex; Beta Glucan-Taurodeoxycholic Acid Complex; Glycyl-Glycine; Gums; Guar Gum-Deoxyxholic Acid Complex; Guar Gum-Glycocholate Complex; Guar Gum-Taurocholic Acid Complex; Leucyl-Glycine; Pectin; Pectin-Deoxycholic Acid Complex; Pectin-Glycocholate Complex; Pectin-Taurocholic Acid Complex; Psyllium; Psillium-Glycocholic Acid Complex; Psyllium-Taurocholic Acid Complex; Psyllium-Taurodeoxycholic Acid Complex; S-Sulfo-L-Cysteine; cysteamine; dephospho-CoA; hypotaurine; phosphopantetheine; pantetheine; AICAR; N-carbamoyl-L-aspartate; 3-ureidopropionate; dCMP; xanthosine-5-phosphate; nicotinate ribonucleotide; orotidine-5-phosphate; palmitoleoyl-carnitine; 3-Methyl-Thio-Propionate; 2-oxoadipate; 3-ureidoisobutyrate; 5(S)-HPETE; Acetyl-L-Lysine; Acetyl-Threonine; 2-Hydroxyadipic Acid; 19-Hydroxyandrost-4-Ene-3,17-Dione; lipoxin B4; N-acetyl-L-asparagine; 5,12,20-TriHETE; homocarnosine; 20-COOH-LTB4; 20-OH-LTB4; inositol-1-phosphate; N-acetyl-L-aspartate; N-(omega)-hydroxyarginine; saccharopine; Cia-5,8, Tetradecadienoic Acid; threonate; 1-Vaccenoyl-Cholesterol, Cholesterol-Ester (18:1, Delta 11); 1-Linoleoyl-Cholesterol, Cholesterol-Ester (18:2, Delta 9, 12); 1-Gamma-Linolenoyl-Cholesterol, Cholesterol-Ester (18:3, Delta 6, 9, 12); Cholesteryl Arachidonate, Cholesterol-Ester (20:4, Delta 5,8,11,14); 1-Timnodnoyl-Cholesterol, Cholesterol-Ester (20:5, Delta 5,8,11,14,17); Cholesteryl Docosahexanoate, Cholesterol-Ester (22:6, Delta 4,7,10,13,16,19); Acetyl Isoleucine (Chemspider Id: 9964364); N-Acetylleucine; Acetylhomoserine; Phenylacetylglycine_phacgly; Glycerol 2-Phosphate; OAA; Phenyllactate; Alanyl-Arginyl-Cysteine; Alanyl-Arginyl-Glycine; Alanyl-Asparaginyl-Leucine; Alanyl-Glycyl-Lysine; Alanyl-Histidyl-Alanine; Alanyl-Lysine-Threonine; Arginyl-Alanyl-Alanine; Arginyl-Alanine-Phenylalanine; Arginyl-Alanyl-Threonine; Arginyl-Arginine; Arginyl-Arginyl-Lysine; Arginyl-Arginyl-Metheonine; Arginyl-Cystinyl-Glycine; Arginyl-Cystinyl-Serine; Arginyl-Glutamyl-Glutamate; Arginyl-Glutamyl-Proline; Arginyl-Glycyl-Glycine; Arginyl-Histidyl-Threonine; Arginyl-Leucyl-Phenylalanine; Arginyl-Lysyl-Aspartate; Arginyl-Phenylalanine-Arginine; Arginyl-Prolyl-Methionine; Arginyl-Prolyl-Threonine; Arginyl-Seryl-Serine; Argtyrval; Arginyl-Valyl-Cysteine; Arginyl-Valyl-Tryptophan; Asparaginyl-Asparaginyl-Arginine; Asparaginyl-Cysteinyl-Cysteine; Asparaginyl-Methionyl-Proline; Asparaginyl-Phenylalanyl-Aspartate; Asparaginyl-Phenylalanyl-Cysteine; Asparaginyl-Tyrosyl-Glycine; Asparaginyl-Tyrosyl-Phenylalanine; Asparaginyl-Tyrosyl-Threonine; Asparaginyl-Alanyl-Arginine; Aspartyl-Asparaginyl-Glutamate; Aspartyl-Glutamate; Aspartyl-Glutamyl-Proline; Aspartyl-Glutamyl-Tryptophan; Aspartyl-Histidyl-Cysteine; Aspartyl-Histidyl-Proline; Aspartyl-Lysyl-Glutamate; Aspartyl-Lysyl-Histidine; Aspartyl-Methionyl-Aspartate; Aspartyl-Prolyl-Lysine; Aspartyl-Valyl-Asparagine; Cystyl-Asparaginyl-Methionine; Cystyl-Aspartyl-Phenylalanine; Cystyl-Cysteine; Cystyl-Glutaminyl-Methionine; Cystyl-Glutamyl-Histidine; Cystyl-Glutamyl-Tryptophan; Cystyl-Leucyl-Threonine; Cystyl-Seryl-Methionine; Cystyl-Tyrosyl-Asparagine.
Boundary reactions, extracellular, closed by default: Glutaminyl-Asparaginyl-Glutamine; Glutaminyl-Histidyl-Histidine; Glutaminyl-Histidyl-Lysine; Glutaminyl-Lysyl-Lysine; Glutaminyl-Lysyl-Tryptophan; Glutaminyl-Prolyl-Glutamate; Glutaminyl-Tryptophanyl-Glutamate; Glutaminyl-Tyrosyl-Leucine; Glutaminyl-Arginyl-Leucine; Glutaminyl-Asparaginyl-Leucine; Glutamyl-Glutamate; Glutamyl-Isoleucyl-Lysine; Glutamyl-Leucine; Glutamyl-Methionine; Glutamyl-Methioninyl-Histidine; Glutamyl-Threonine; Glutamyl-Threonyl-Lysine; Glutamyl-Tryptophanyl-Alanine; Glycyl-Histidyl-Asparagine; Glycyl-Histidyl-Lysine; Glycyl-Lysyl-Cysteine; Glycyl-Lysyl-Phenylalanine; Glycyl-Tyrosyl-Lysine; Glycyl-Valyl-Histidine; Histidyl-Arginyl-Cysteine; Histidyl-Arginyl-Serine; Histidyl-Aspartate; Histidyl-Cystyl-Cysteine; Histidyl-Glutaminyl-Alanine; Histidyl-Glutamate; Histidyl-Glutamyl-Glutamine; Histidyl-Lysyl-Lysine; Histidyl-Histidyl-Lysine; Histidyl-Lysyl-Alanine; Histidyl-Lysyl-Glutamate; Histidyl-Lysyl-Isoleucine; Histidyl-Lysyl-Threonine; Histidyl-Lysyl-Valine; Histidyl-Methionine; Histidyl-Methionyl-Glutamine; Histidyl-Phenylalanyl-Arginine; Histidyl-Prolyl-Lysine; Histidyl-Tryptophanyl-Histidine; Isoleucyl-Arginyl-Isoleucine; Isoleucyl-Asparaginyl-Histidine; Isolecyl-Aspartate; Isolecyl-Glutaminyl-Glutamate; Isolecyl-Glycyl-Arginine; Isolecyl-Prolyl-Lysine; Isolecyl-Seryl-Arginine; Isolecyl-Tryptophanyl-Tyrosine; Leucyl-Alanyl-Arginine; Leucyl-Asparaginyl-Aspartate; Leucyl-Aspartyl-Lysine; Leucyl-Leucyl-Tryptophan; Leucyl-Proline; Leucyl-Prolyl-Arginine; Leucyl-Seryl-Tryptophan; Leucyl-Tryptophan; Leucyl-Tryptophanyl-Arginine; Leucyl-Tyrosyl-Tyrosine; Leucyl-Valine; Lysyl-Arginyl-Leucine; Lysyl-Cysteinyl-Histidine; Lysyl-Glutaminyl-Phenylalanine; Lysyl-Glutamyl-Glutamate; Lysyl-Lysyl-Lysine; Lysyl-Phenylalanyl-Isoleucine; Lysyl-Tryptophanyl-Arginine; Lysyl-Tyrosyl-Isoleucine; Lysyl-Valyl-Phenylalanine; Lysyl-Valyl-Tryptophan; Methionyl-Arginyl-Leucine; Methionyl-Asparaginyl-Tyrosine; Methionyl-Glutaminyl-Tyrosine; Methionyl-Glycyl-Arginine; Methionyl-Histidyl-Lysine; Methionyl-Methionyl-Isoleucine; Methionyl-Phenylalanyl-Arginine; Methionyl-Tryptophanyl-Phenylalanine; Phenylalanyl-Asparaginyl-Methionine; Phenylalanyl-Aspartate; Phenylalanyl-Glutaminyl-Phenylalanine; Phenylalanyl-Leucine; Phenylalanyl-Leucyl-Aspartate; Phenylalanyl-Leucyl-Histidine; Phenylalanyl-Lysyl-Alanine; Phenylalanyl-Lysyl-Proline; Phenylalanyl-Phenylalanine; Phenylalanyl-Phenylalaninyl-Asparagine; Phenylalanyl-Phenylalaninyl-Threonine; Phenylalanyl-Prolyl-Arginine; Phenylalanyl-Seryl-Tryptophan; Phenylalanyl-Threonyl-Lysine; Phenylalanyl-Tryptophanyl-Leucine; Phenylalanyl-Tyrosine; Phenylalanyl-Tyrosinyl-Glutamine; Phenylalanyl-Tyrosinyl-Lysine; Prolyl-Arginyl-Aspartate; Prolyl-Arginyl-Cysteine; Prolyl-Asparaginyl-Cysteine; Prolyl-Cysteine; Prolyl-Glutaminyl-Proline; Prolyl-Glutamatsyl-Lysine; Prolyl-Histidine; Prolyl-Histidyl-Tyrosine; Prolyl-Leucyl-Arginine; Prolyl-Lysyl-Proline; Prolyl-Phenylalanine; Prolyl-Prolyl-Arginine; Prolyl-Prolyl-Proline; Prolyl-Tryptophanyl-Lysine; Prolyl-Tryptophanyl-Threonine; Prolyl-Valyl-Glutamine; Seryl-Arginyl-Alanine; Seryl-Arginyl-Tryptophan; Seryl-Cysteinyl-Arginine; Seryl-Glycyl-Glutamate; Seryl-Lysyl-Histidine; Seryl-Phenylalanyl-Lysine; Seryl-Tryptophanyl-Histidine; Threonyl-Arginyl-Tyrosine; Threonyl-Asparaginyl-Tyrosine; Threonyl-Glutaminyl-Glutamate; Threonyl-Glutaminyl-Tyrosine; Threonyl-Histidinyl-Histidine; Threonyl-Isoleucyl-Arginine; Threonyl-Methionyl-Arginine; Threonyl-Phenylalanyl-Arginine; Threonyl-Seryl-Arginine; Threonyl-Threonyl-Arginine; Threonyl-Tyrosyl-Methionine; Tryptophanyl-Alanyl-Proline; Tryptophanyl-Arginyl-Alanine; Tryptophanyl-Aspartyl-Aspartate; Tryptophanyl-Glutaminyl-Glutamine; Tryptophanyl-Glutamyl-Glycine; Tryptophanyl-Glutamyl-Leucine; Tryptophanyl-Glutamyl-Proline; Tryptophanyl-Glutamyl-Tyrosine; Tryptophanyl-Glycyl-Leucine; Tryptophanyl-Glycyl-Phenylalanine; Tryptophanyl-Glycyl-Valine; Tryptophanyl-Histidyl-Methionine; Tryptophanyl-Isoleucyl-Lysine; Tryptophanyl-Isoleucyl-Tryptophan; Tryptophanyl-Leucyl-Valine; Tryptophanyl-Lysine; Tryptophanyl-Methionyl-Arginine; Tryptophanyl-Methionyl-Valine.
Boundary reactions, extracellular, closed by default: Tryptophanyl-Phenylalanine; Tryptophanyl-Prolyl-Glycine; Tryptophanyl-Prolyl-Leucine; Tryptophanyl-Prolyl-Valine; Tryptophanyl-Seryl-Tyrosine; Tryptophanyl-Threonyl-Glutamate; Tryptophanyl-Threonyl-Isoleucine; Tryptophanyl-Threonyl-Tyrosine; Tryptophanyl-Tyrosyl-Glutamine; Tryptophanyl-Tyrosyl-Tyrosine; Tryptophanyl-Valyl-Aspartate; Tyrosyl-Alanine; Tyrosyl-Alaninyl-Phenylalanine; Tyrosyl-Arginyl-Glutamate; Tyrosyl-Arginyl-Serine; Tyrosyl-Aspartyl-Arginine; Tyrosyl-Cysteinyl-Glycine; Tyrosyl-Cysteinyl-Threonine; Tyrosyl-Glutamate; Tyrosyl-Leucyl-Arginine; Tyrosyl-Phenylalanyl-Tyrosine; Tyrosyl-Threonine; Tyrosyl-Tryptophanyl-Phenylalanine; Tyrosyl-Tyrosine; Tyrosyl-Valyl-Methionine; Valyl-Arginyl-Glycine; Valyl-Histidyl-Asparagine; Valyl-Leucyl-Phenylalanine; Valyl-Lysyl-Tyrosine; Valyl-Phenylalanyl-Arginine; Valyl-Prolyl-Tryptophan; Valyl-Seryl-Arginine; Valyl-Tryptophanyl-Phenylalanine; Valyl-Tryptophanyl-Valine; Valyl-Valine; Tryptophanyl-Glycyl-Aspartate; Hexanoate (N-C6:0); core 4; glcnac-alpha-1,4-core 1; de-Fuc form of PA6 (wo peptide linkage); creatine-phosphate; cis-aconitate; 7alpha,12alpha-dihydroxycholest-4-en-3-one; Glycyl-Phenylalanine; maltohexaose; 2-methylbutyrylglycine; 3-methylcrotonoylglycine; N-Acetyl-Tyrosine; Vanil-Lactate; N-Acetylvanilalanine; 2-Methyl-3-Hydroxy-Butyrate; 3-Methyl-Glutaconate; 3-Methyl-Glutarate; Propionyl-Glycine; Mevalonate-Lactone; Tiglyl Glycine; Glutaconate; 3-Hydroxyisovaleric Acid; 5-Hydroxyhexanoic Acid; 7-Hydroxy-Octanoate; Ethylmalonic Acid; Hexanoyl-Glycine; Methyl-Succinate; Suberyl-Glycine; Trans,Cis,Cis-2,11,14-Eicosatrienoic Acid; isobutyrylglycine; succinate semialdehyde; cholesterol-ester-palm; apoB100; apoC2; apoC3; 4-S-Glutathionyl-5,6-Dihydroxyindoline; 5-S-Cysteinyldopamine; 6,7-dihydroxy-1,2,3,4-tetrahydroisoquinoline; CMP-N-acetylneuraminate; GD2; GD1a; 5-S-cysteinyldopa; GM1b; GD1b; GT1b; 3-Dehydrochenodeoxychollyc acid; 7oxo-3alpha-hydroxy-5beta-cholan-24-oic acid; 3-Dehydrocholic acid; 3oxo-7alpha,12alpha-Dihydroxy-5beta-cholan-24-oic acid; 3-dehydro-Deoxycholate; 3-dehydro-Lithocholate; Cholic acid-24glucuronide, CA-24G; Chenodeoxycholic acid-24glucuronide, CDCA-24G; Chenodeoxycholic acid-3glucuronide, CDCA-3G; Deoxycholic acid-24glucuronide, CDA-24G; Deoxycholic acid-3glucuronide, CDA-3G; Hyocholic acid-24glucuronide, HCA-24G; Hyocholic acid-6glucuronide, HCA-6G; Hyodeoxycholic acid-24glucuronide, HDCA-24G; Hyodeoxycholic acid-6glucuronide, HDCA-6G; Hyocholic acid; gamma-Muricholate; Lithocholic acid-24glucuronide, CDCA-24G; Lithocholic acid-3glucuronide, CDCA-3G; Taurohyocholic acid; N-(3alpha,6alpha,7alpha-Trihydroxy-5beta-cholan-24-oyl)taurine; 12-HT or M-VI, 12-hydroxy tacrolimus; 13,31-O-Didesmethyl-tacrolimus; 13-O-desmethyl tacrolimus, 13-DMT or M-I; 1,4-Dihydroxy-midazolam; 13,15-O-didesmethyl tacrolimus; 15,31-O-Didesmethyl-tacrolimus; 15-DMT or M-III, 15-O-desmethyl tacrolimus; 1-hydroxy S-ibuprofen; 1-hydroxy S-ibuprofen-glucuronide; 1'-OH-midazolam-glucuronide; 1'-OH-midazolam; 2-hydroxy-atorvastatin-acid / ortho-hydroxy-atorvastatin acid; 2-hydroxy-atorvastatin-acyl-glucuronide; 2-hydroxy-atorvastatin-lactone / ortho-hydroxy-atorvastatin lactone; 2-hydroxy-atorvastatin-lactone-glucuronide; 2-hydroxy-R-ibuprofen; 2-hydroxy-S-ibuprofen; 2-hydroxy S-ibuprofen-glucuronide; 31-DMT or M-II, 31-O-desmethyl tacrolimus; 3'-alpha,5'beta-dihydroxy-pravastatin / 3'-alpha5'beta6'beta-trihydroxy pravastatin; 3',5'-dihydrodiol-simvastatin-lactone form; 3-hydroxy R-ibuprofen; 3-hydroxy S-ibuprofen; 3-hydroxy S-ibuprofen-glucuronide; 3''-hydroxy-lovastatin acid form; 3'-hydroxy-simvastatin-acid form; 3-alpha-iso-pravastatin; 3-hydroxy-acetaminophen; 4-beta-OH-gliclazide; 4-hydroxy-atorvastatin-acid / para-hydroxy-atorvastatin acid; 4-hydroxy-atorvastatin-lactone / para-hydroxy-atorvastatin lactone; 4-OH-midazolam-glucuronide; 4-OH-midazolam; 3-keto-5,6,-dihydroxy-pravastatin; 5,6-epoxy-3-alpha-iso-pravastatin; 5-hydroxy-fluvastatin; 5-hydroxy-fluvastatin-glucuronide; 6-alpha-OH-gliclazide; 6-beta-OH-gliclazide; 6-beta-OH-gliclazide-glucuronide; 6'-beta-carboxy-simvastatin-acid form; 6-epipravastatin; 6'-beta-hydroxy-methyl-simvastatin-acid form; 6'-beta-hydroxy simvastatin acid; 6-hydroxy-fluvastatin; 6-hydroxy-fluvastatin-glucuronide; 7-alpha-OH-gliclazide; 7-beta-OH-gliclazide; 7-beta-OH-gliclazide-glucuronide; 7-hydroxy-3-alpha-iso-pravastatin; Acetaminophen glucuronide; acetaminophen-glutathione-conjugate.
Boundary reactions, extracellular, closed by default: AM19 (cyclosporine); AM1A4N (cyclosporine); AM1Ac (cyclosporine); AM1A (cyclosporine); AM1AL (cyclosporine); AM1c4N9 (cyclosporine); AM1c9 (cyclosporine); AM1c (cyclosporine); AM1c-glucuronide (cyclosporine); AM1 (cyclosporine); AM4N9 (cyclosporine); AM4N (cyclosporine); AM9 (cyclosporine); atorvastatin-acid; atorvastatin-lactone; R-carboxy ibuprofen; S-carboxy ibuprofen; S-carboxy ibuprofen glucuronide; carboxy-gliclazide; cerivastatin; cerivastatin-M1; cerivastatin-M23; cerivastatin-M24; cyclosporine; cyclosporine-sulphate; cysteine-conjugate-acetaminophen; deoxy-fluvastatin-dinor; N-desisopropyl-fluvastatin; dehydro-gliclazide; 31-O-Desmethyl,19-Hydroxy,37, 39-Epoxy-tacrolimus; fluvastatin; des-isopropyl-dihydro-fluvastatin-tetranor; des-isopropyl-dihydro-fluvastatin-tetranor-glucuronide; glucuronide-conjugate of 3-methoxy-acetaminophen; Gliclazide; glucuronide-thiomethyl-acetaminophen conjugate; ibuprofen-S; ibuprofen acyl glucuronide; Losartan-E3174/ losartan-M6; Losartan; Losartan-N1-glucuronide; Losartan-M1; Losartan-M2; Losartan-M4 (glucuronide derivative); Losartan-M5; Losartan-N2-glucuronide / Losartan-M7; Midazolam; Midazolam-glucuronide; acetaminophen-mercapturate-conjugate/N-acetyl-cysteine-acetaminophen; Methyl-hydroxy-gliclazide; acid metabolite of nifedipine; lactone form of nifedipine; Nitropyridine metabolite of nifedipine; hydroxy metabolite of nifedipine; oxypurinol-1-riboside; oxypurinol-7-riboside; des-isoproylpropionic-acid-fluvastatin; pitavastatin-lactone; pravastatin glucuronide; sulphate-conjugate-3-methoxy-acetaminophen; simvastatin lactone form; simvastatin dihydroxy acid form; sulphate-conjugate of thiomethyl-acetaminophen; Tacrolimus; threo-isomer of fluvastain; trans-lactone-fluvastatin; Torasemide; Torasemide-M1; Torasemide-M3; Torasemide-M5; triol metabolite of pravastatin; thiomethyl-sulphoxide-acetaminophen-glucuronide; thiomethyl-sulphoxide-acetaminophen-sulphate; 1-alpha,25-dihydroxyvitamin D2; 1,2-diacylglycerol-chylomicron pool; fatty acid-chylomicron pool; 1-acylglycerol-chylomicron pool; 1,2-diacylglycerol-VLDL pool; fatty acid-VLDL pool; 1-acylglycerol-VLDL pool; fatty acid-uptake pool; (13Z)-octadecenoic acid; (7Z)-octadecenoic acid; (7Z)-tetradecenoic acid; 7-palmitoleic acid; 9-heptadecylenic acid; carbonate; 20-hydroxy-arachidonate; 1,2-diacylglycerol-LD-PC pool; N-formyl-L-glutamate; dehydrocholic acid; omega-muricholic acid; taurohyocholic acid; glycohyocholic acid; glycohyodeoxycholic acid; glycodehydrocholic acid; hyocholic acid; tauro-omega-muricholic acid; taurodehydrocholic acid; tauro-hyodeoxycholic acid.